A KEGG organism pathway
Organism: Osmia lignaria (orchard mason bee) (Eukaryotes > Animals > Insects > Hymenoptera)
Derived from the reference map by orthology, which does not show that the pathway is active here.

Reaction sequence 1:
1. D-Fructose 6-phosphate + D-Glyceraldehyde 3-phosphate <=> D-Erythrose 4-phosphate + D-Xylulose 5-phosphate (R01067, EC 2.2.1.1). Catalysed by transketolase: 117608222.
2. D-Erythrose 4-phosphate + D-Fructose 6-phosphate <=> Sedoheptulose 7-phosphate + D-Glyceraldehyde 3-phosphate. Sedoheptulose 7-phosphate + D-Glyceraldehyde 3-phosphate <=> D-Erythrose 4-phosphate + D-Fructose 6-phosphate (R08575, EC 2.2.1.2). Catalysed by transaldolase: 117600352.
3. Sedoheptulose 7-phosphate + D-Glyceraldehyde 3-phosphate <=> D-Ribose 5-phosphate + D-Xylulose 5-phosphate (R01641, EC 2.2.1.1). Catalysed by transketolase: 117608222.
4. D-Xylulose 5-phosphate <=> D-Ribulose 5-phosphate. D-Ribulose 5-phosphate <=> D-Xylulose 5-phosphate (R01529, EC 5.1.3.1). Catalysed by ribulose-phosphate 3-epimerase: 117602331.
5. D-Ribulose 5-phosphate <=> D-Ribose 5-phosphate. D-Ribose 5-phosphate <=> D-Ribulose 5-phosphate (R01056, EC 5.3.1.6). Catalysed by ribose 5-phosphate isomerase A: 117604144.

Reaction sequence 2:
1. Oxaloacetate + Acetyl-CoA => Citrate. Citrate + CoA <=> Acetyl-CoA + H2O + Oxaloacetate (R00351, EC 2.3.3.1). Catalysed by citrate synthase: 117605680, 117606033.
2. Citrate => Isocitrate. Citrate <=> cis-Aconitate + H2O (R01325, EC 4.2.1.3). Catalysed by aconitate hydratase: 117604598, 117610477. Then: Isocitrate <=> cis-Aconitate + H2O (R01900, EC 4.2.1.3). Catalysed by aconitate hydratase: 117604598, 117610477. Alternatively: Citrate <=> Isocitrate (R01324, EC 4.2.1.3). Catalysed by aconitate hydratase: 117604598, 117610477.
3. Isocitrate => 2-Oxoglutarate. Isocitrate + NADP+ <=> Oxalosuccinate + NADPH + H+ (R01899, EC 1.1.1.42). Catalysed by isocitrate dehydrogenase: 117610178. Then: Oxalosuccinate <=> 2-Oxoglutarate + CO2 (R00268, EC 1.1.1.42). Catalysed by isocitrate dehydrogenase: 117610178. Alternatively: Isocitrate + NADP+ <=> 2-Oxoglutarate + CO2 + NADPH + H+ (R00267, EC 1.1.1.42). Catalysed by isocitrate dehydrogenase: 117610178. Alternatively: Isocitrate + NAD+ <=> 2-Oxoglutarate + CO2 + NADH + H+ (R00709, EC 1.1.1.41). Catalysed by isocitrate dehydrogenase (NAD+): 117600946, 117611579.

Reaction sequence 3:
1. 3-Phospho-D-glycerate <=> 3-Phosphonooxypyruvate. 3-Phospho-D-glycerate + NAD+ <=> 3-Phosphonooxypyruvate + NADH + H+ (R01513, EC 1.1.1.95). Catalysed by D-3-phosphoglycerate dehydrogenase / 2-oxoglutarate reductase: 117606484.
2. 3-Phosphonooxypyruvate <=> O-Phospho-L-serine. O-Phospho-L-serine + 2-Oxoglutarate <=> 3-Phosphonooxypyruvate + L-Glutamate (R04173, EC 2.6.1.52). Catalysed by phosphoserine aminotransferase: 117601280.
3. O-Phospho-L-serine => L-Serine. O-Phospho-L-serine + H2O <=> L-Serine + Orthophosphate (R00582, EC 3.1.3.3). Catalysed by phosphoserine phosphatase: 117602000.

Reaction sequence 4:
1. L-Glutamate => L-Glutamyl 5-phosphate. ATP + L-Glutamate <=> ADP + L-Glutamyl 5-phosphate (R00239, EC 2.7.2.11). Catalysed by delta-1-pyrroline-5-carboxylate synthetase: 117601165.
2. L-Glutamyl 5-phosphate => L-Glutamate 5-semialdehyde. L-Glutamate 5-semialdehyde + Orthophosphate + NADP+ <=> L-Glutamyl 5-phosphate + NADPH + H+ (R03313, EC 1.2.1.41). Catalysed by delta-1-pyrroline-5-carboxylate synthetase: 117601165.
3. L-Glutamate 5-semialdehyde => (S)-1-Pyrroline-5-carboxylate. L-Glutamate 5-semialdehyde <=> (S)-1-Pyrroline-5-carboxylate + H2O (R03314). Non-enzymatic.
4. (S)-1-Pyrroline-5-carboxylate => L-Proline. L-Proline + NADP+ <=> (S)-1-Pyrroline-5-carboxylate + NADPH + H+ (R01251, EC 1.5.1.2). Catalysed by pyrroline-5-carboxylate reductase: 117601704, 117609288.

Reaction sequence 5:
1. L-Serine + L-Homocysteine => L-Cystathionine. L-Serine + L-Homocysteine <=> L-Cystathionine + H2O (R01290, EC 4.2.1.22). Catalysed by cystathionine beta-synthase: 117604461.
2. L-Cystathionine => L-Cysteine. L-Cystathionine + H2O <=> L-Cysteine + Ammonia + 2-Oxobutanoate (R01001, EC 4.4.1.1). Catalysed by cystathionine gamma-lyase: 117605730.

Reaction sequence 6 (genes listed for only part of it):
1. Glycerone phosphate <=> D-Glyceraldehyde 3-phosphate. D-Glyceraldehyde 3-phosphate <=> Glycerone phosphate (R01015, EC 5.3.1.1). Catalysed by triosephosphate isomerase (TIM): 117607324.
2. D-Glyceraldehyde 3-phosphate <=> 3-Phospho-D-glyceroyl phosphate. D-Glyceraldehyde 3-phosphate + Orthophosphate + NAD+ <=> 3-Phospho-D-glyceroyl phosphate + NADH + H+ (R01061, EC 1.2.1.12). Catalysed by glyceraldehyde 3-phosphate dehydrogenase (phosphorylating): 117608615, 117608616.
3. 3-Phospho-D-glyceroyl phosphate <=> 3-Phospho-D-glycerate. ATP + 3-Phospho-D-glycerate <=> ADP + 3-Phospho-D-glyceroyl phosphate (R01512, EC 2.7.2.3). Catalysed by phosphoglycerate kinase: 117607433.
4. 3-Phospho-D-glycerate <=> 2-Phospho-D-glycerate. 2-Phospho-D-glycerate <=> 3-Phospho-D-glycerate (R01518, EC 5.4.2.11). Catalysed by 2,3-bisphosphoglycerate-dependent phosphoglycerate mutase: 117610485.
5. 2-Phospho-D-glycerate <=> Phosphoenolpyruvate. 2-Phospho-D-glycerate <=> Phosphoenolpyruvate + H2O (R00658, EC 4.2.1.11). Catalysed by enolase 1/2/3: 117609804, 117610697.
6. Phosphoenolpyruvate => Pyruvate. Reaction R00200. No gene is listed for this step.

Further reactions:
* 3-Methyl-2-oxobutanoic acid <=> L-Valine. L-Valine + 2-Oxoglutarate <=> 3-Methyl-2-oxobutanoic acid + L-Glutamate (R01214, EC 2.6.1.42). Catalysed by branched-chain amino acid aminotransferase: 117610399.
* (S)-3-Methyl-2-oxopentanoic acid <=> L-Isoleucine. L-Isoleucine + 2-Oxoglutarate <=> (S)-3-Methyl-2-oxopentanoic acid + L-Glutamate (R02199, EC 2.6.1.42). Catalysed by branched-chain amino acid aminotransferase: 117610399.
* L-Threonine => 2-Oxobutanoate. L-Threonine <=> 2-Oxobutanoate + Ammonia (R00996, EC 4.3.1.19). Catalysed by threonine dehydratase: 117602793.
* L-Methionine => S-Adenosyl-L-methionine. Orthophosphate + Diphosphate + S-Adenosyl-L-methionine <=> ATP + L-Methionine + H2O (R00177, EC 2.5.1.6). Catalysed by S-adenosylmethionine synthetase: 117606650.
* N-Acetylornithine => L-Ornithine. N-Acetylornithine + H2O <=> Acetate + L-Ornithine (R00669, EC 3.5.1.14). Catalysed by aminoacylase: 117606634.
* L-Arginine => L-Ornithine + Urea. L-Arginine + H2O <=> L-Ornithine + Urea (R00551, EC 3.5.3.1). Catalysed by arginase: 117608561.
* D-Fructose 6-phosphate <=> D-Fructose 1,6-bisphosphate. ATP + D-Fructose 6-phosphate <=> ADP + D-Fructose 1,6-bisphosphate (R00756, EC 2.7.1.11). Catalysed by 6-phosphofructokinase 1: 117606857.
* D-Fructose 1,6-bisphosphate <=> D-Glyceraldehyde 3-phosphate. D-Fructose 1,6-bisphosphate <=> Glycerone phosphate + D-Glyceraldehyde 3-phosphate (R01068, EC 4.1.2.13). Catalysed by fructose-bisphosphate aldolase, class I: 117605969, 117606037.
* Phenylpyruvate => L-Phenylalanine. L-Phenylalanine + 2-Oxoglutarate <=> Phenylpyruvate + L-Glutamate (R00694, EC 2.6.1.1). Catalysed by aspartate aminotransferase, cytoplasmic: 117610465; aspartate aminotransferase, mitochondrial: 117605162.
* 3-(4-Hydroxyphenyl)pyruvate => L-Tyrosine. L-Tyrosine + 2-Oxoglutarate <=> 3-(4-Hydroxyphenyl)pyruvate + L-Glutamate (R00734, EC 2.6.1.1). Catalysed by aspartate aminotransferase, cytoplasmic: 117610465; aspartate aminotransferase, mitochondrial: 117605162.
* D-Ribose 5-phosphate => 5-Phospho-alpha-D-ribose 1-diphosphate. ATP + D-Ribose 5-phosphate <=> AMP + 5-Phospho-alpha-D-ribose 1-diphosphate (R01049, EC 2.7.6.1). Catalysed by ribose-phosphate pyrophosphokinase: 117600759.
* Pyruvate => Oxaloacetate. ATP + Pyruvate + HCO3- <=> ADP + Orthophosphate + Oxaloacetate (R00344, EC 6.4.1.1). Catalysed by pyruvate carboxylase: 117603528.
* L-Aspartate <=> Oxaloacetate. L-Aspartate + 2-Oxoglutarate <=> Oxaloacetate + L-Glutamate (R00355, EC 2.6.1.1). Catalysed by aspartate aminotransferase, cytoplasmic: 117610465; aspartate aminotransferase, mitochondrial: 117605162.
* L-Aspartate => L-Asparagine. ATP + L-Aspartate + L-Glutamine + H2O <=> AMP + Diphosphate + L-Asparagine + L-Glutamate (R00578, EC 6.3.5.4). Catalysed by asparagine synthase (glutamine-hydrolysing): 117610610.
* L-Glutamate => L-Glutamine. ATP + L-Glutamate + Ammonia <=> ADP + Orthophosphate + L-Glutamine (R00253, EC 6.3.1.2). Catalysed by glutamine synthetase: 117611850.
* L-Threonine <=> Glycine. L-Threonine <=> Glycine + Acetaldehyde (R00751, EC 4.1.2.48). Catalysed by threonine aldolase: 117600294.
* Glycine <=> L-Serine. 5,10-Methylenetetrahydrofolate + Glycine + H2O <=> Tetrahydrofolate + L-Serine (R00945, EC 2.1.2.1). Catalysed by glycine hydroxymethyltransferase: 117609713.
* L-Serine => Pyruvate. L-Serine <=> Pyruvate + Ammonia (R00220, EC 4.3.1.19). Catalysed by threonine dehydratase: 117602793.
* 2-Oxoglutarate <=> L-Glutamate. L-Alanine + 2-Oxoglutarate <=> Pyruvate + L-Glutamate (R00258, EC 2.6.1.2). Catalysed by alanine transaminase: 117606774.
* (S)-1-Pyrroline-5-carboxylate => L-Proline. L-Proline + NAD+ <=> (S)-1-Pyrroline-5-carboxylate + NADH + H+ (R01248, EC 1.5.1.2). Catalysed by pyrroline-5-carboxylate reductase: 117601704, 117609288.
* L-Phenylalanine => L-Tyrosine. Tetrahydrobiopterin + L-Phenylalanine + Oxygen <=> Dihydrobiopterin + L-Tyrosine + H2O (R01795, EC 1.14.16.1). Catalysed by phenylalanine-4-hydroxylase: 117605015.
* L-Leucine <=> 4-Methyl-2-oxopentanoate. L-Leucine + 2-Oxoglutarate <=> 4-Methyl-2-oxopentanoate + L-Glutamate (R01090, EC 2.6.1.42). Catalysed by branched-chain amino acid aminotransferase: 117610399.

Other genes on the map:
* 117610793: putative glutamate synthase [NADPH] isoform X1 [K00264; EC 1.4.1.14]

Name of this pathway: Biosynthesis of amino acids - Osmia lignaria (orchard mason bee)
KEGG pathway olg01230
Class: Pathway map

This map presents a modular architecture of the biosynthesis pathways of twenty amino acids, which may be viewed as consisting of the core part and its extensions. The core part is the KEGG module for conversion of three-carbon compounds from glyceraldehyde-3P to pyruvate, together with the pathways around serine and glycine. This KEGG module is the most conserved one in the KEGG MODULE database and is found in almost all the completely sequenced genomes. The extensions are the pathways containing the reaction modules RM001, RM033, RM032, and RM002 for biosynthesis of branched-chain amino acids (left) and basic amino acids (bottom), and the pathways for biosynthesis of histidine and aromatic amino acids (top right). It is interesting to note that the so-called essential amino acids that cannot be synthesized in human and other organisms generally appear in these extensions. Furthermore, the bottom extension of basic amino acids appears to be most divergent containing multiple pathways for lysine biosynthesis and multiple gene sets for arginine biosynthesis.

Modules complete in this genome:
* Serine biosynthesis, glycerate-3P => serine (M00020)
* Cysteine biosynthesis, homocysteine + serine => cysteine (M00338)
* Citrate cycle, first carbon oxidation, oxaloacetate => 2-oxoglutarate (M00010)
* PRPP biosynthesis, ribose-5P => PRPP (M00005)
* Pentose phosphate pathway, non-oxidative phase, fructose-6P => ribose-5P (M00007)
* Proline biosynthesis, glutamate => proline (M00015)
